Path2Models BMID000000140744: Galactose metabolism
Organism: Pasteurella multocida 36950
13 reactions and 11 genes.
The model assigns no subsystems; reactions are grouped by the KEGG pathway of their KEGG reaction, so a group may be only a fragment of its pathway. Arrows are two-way because the pipeline did not curate directions.

- H(+) + diphosphate(3-) + UDP-D-glucose(2-) <-> H(+) + UTP (3-) + alpha-D-glucose 1-phosphate(2-) in the intracellular. UTP:alpha-D-glucose-1-phosphate uridylyltransferase (EC 2.7.7.9), encoded by Pmu_19500 or MetaCyc_GJSX_1928_MONOMER.
- alpha-D-galactose 1-phosphate(2-) + UDP-D-glucose(2-) <-> alpha-D-glucose 1-phosphate(2-) + UDP-alpha-D-galactose in the intracellular. UDP-glucose:alpha-D-galactose-1-phosphate uridylyltransferase (EC 2.7.7.12), encoded by Pmu_01240 or MetaCyc_GJSX_122_MONOMER.
- alpha-D-glucose 6-phosphate(2-) <-> alpha-D-glucose 1-phosphate(2-) in the intracellular. alpha-D-Glucose 1-phosphate 1,6-phosphomutase (EC 5.4.2.10, 5.4.2.2, 5.4.2.5, 5.4.2.6, 5.4.2.8), encoded by MetaCyc_GJSX_79_MONOMER.
- UDP-D-glucose(2-) <-> UDP-alpha-D-galactose in the intracellular. UDP-glucose 4-epimerase (EC 5.1.3.2), encoded by Pmu_10220 or MetaCyc_GJSX_1008_MONOMER.
- H(+) + diphosphate(3-) + UDP-alpha-D-galactose <-> H(+) + UTP (3-) + alpha-D-galactose 1-phosphate(2-) in the intracellular. UTP:alpha-D-galactose-1-phosphate uridylyltransferase (EC 2.7.7.10), encoded by Pmu_01240 or MetaCyc_GJSX_122_MONOMER.
- H(+) + alpha-D-galactose 1-phosphate(2-) + ADP <-> ATP + D-galactopyranose in the intracellular. ATP:D-galactose 1-phosphotransferase (EC 2.7.1.6), encoded by Pmu_01250.
- 2 H(+) + D-tagatose 1,6-bisphosphate + UDP <-> UTP (3-) + D-tagatofuranose 6-phosphate(2-) in the intracellular. UTP:D-Tagatose 6-phosphate 1-phosphotransferase (EC 2.7.1.11), encoded by Pmu_12510.
- H(+) + D-tagatose 1,6-bisphosphate + ADP <-> ATP + D-tagatofuranose 6-phosphate(2-) in the intracellular. ATP:D-tagatose-6-phosphate 1-phosphotransferase (EC 2.7.1.11, 2.7.1.144, 2.7.1.145, 2.7.1.56), encoded by Pmu_12510.
- 2 H(+) + D-tagatose 1,6-bisphosphate + CDP <-> CTP(3-) + D-tagatofuranose 6-phosphate(2-) in the intracellular. CTP:D-Tagatose 6-phosphate 1-phosphotransferase (EC 2.7.1.11), encoded by Pmu_12510.
- 2 H(+) + D-tagatose 1,6-bisphosphate + IDP <-> ITP(3-) + D-tagatofuranose 6-phosphate(2-) in the intracellular. ITP:D-Tagatose 6-phosphate 1-phosphotransferase (EC 2.7.1.11), encoded by Pmu_12510.
- stachyose + H2O <-> beta-D-fructofuranose + manninotriose in the intracellular. Stachyose fructohydrolase (EC 3.2.1.26), encoded by Pmu_14860.
- H2O + raffinose <-> melibiose + beta-D-fructofuranose in the intracellular. Raffinose fructohydrolase (EC 3.2.1.26), encoded by Pmu_14860.
- H2O + N-acetyl-D-galactosamine 6-phosphate <-> acetate + D-galactosamine 6-phosphate in the intracellular. N-acetyl-D-galactosamine 6-phosphate amidohydrolase (EC 3.5.1.25), encoded by MetaCyc_GJSX_947_MONOMER.